reductive TCA cycle I in Treponema bryantii NK4A124
Subsystem of Treponema_bryantii_NK4A124_[TrebryNK4A124_FD] (thh32/MiMiC2), a genome-scale metabolic model of Treponema bryantii NK4A124. It holds 13 reactions and 4 genes.

- L-Malate <-> H2O + Fumarate in the cytosol. (S)-malate hydro-lyase (fumarate-forming) (EC 4.2.1.2), encoded by scaffold00003_83525_84904.
- Fumarate + Menaquinol 8 -> Succinate + Menaquinone 8 in the cytosol. fumarate reductase (EC 1.3.5.4), encoded by scaffold00003_97860_99167.
- Fumarate [cytosol] + mql7 [extracellular space] <-> Succinate [cytosol] + Menaquinone 7 [extracellular space]. succinate dehydrogenase (menaquinol 7:0 proton) (EC 1.3.5.4), encoded by scaffold00003_97860_99167.
- Fumarate + 2-Demethylmenaquinol 8 -> Succinate + 2-Demethylmenaquinone 8 in the cytosol. fumarate reductase (EC 1.3.5.4), encoded by scaffold00003_97860_99167.
- Fumarate + Menaquinol6 -> Succinate + Menaquinone6 in the cytosol. fumarate reductase (EC 1.3.5.4), encoded by scaffold00003_97944_99185.
- Fumarate [cytosol] + methymenaquinol 7 [extracellular space] -> Succinate [cytosol] + methylmenaquinone 7 [extracellular space]. succinate dehydrogenase (methylmenaquinol 7: 0proton) (EC 1.3.5.4), encoded by scaffold00003_97860_99167.
- Citrate <-> Isocitrate in the cytosol. citrate hydroxymutase (EC 4.2.1.3, 4.2.1.4), encoded by scaffold00015_59669_57522.
- Isocitrate <-> H2O + cis-Aconitate in the cytosol. isocitrate hydro-lyase (cis-aconitate-forming) (EC 4.2.1.3, 4.2.1.4), encoded by scaffold00015_59669_57522.
- Citrate <-> H2O + cis-Aconitate in the cytosol. citrate hydro-lyase (cis-aconitate-forming) (EC 4.2.1.3, 4.2.1.4), encoded by scaffold00015_59669_57522.
- D-threo-Isocitric acid <-> H2O + cis-Aconitate in the cytosol. isocitrate hydro-lyase (cis-aconitate-forming) (EC 4.2.1.3, 4.2.1.4), encoded by scaffold00015_59669_57522.
- D-erythro-Isocitric acid <-> H2O + cis-Aconitate in the cytosol. isocitrate hydro-lyase (cis-aconitate-forming) (EC 4.2.1.3, 4.2.1.4), encoded by scaffold00015_59669_57522.
- Citrate <-> D-threo-Isocitric acid in the cytosol. citrate hydroxymutase (EC 4.2.1.3, 4.2.1.4), encoded by scaffold00015_59669_57522.
- Citrate <-> D-erythro-Isocitric acid in the cytosol. citrate hydroxymutase (EC 4.2.1.3, 4.2.1.4), encoded by scaffold00015_59669_57522.

Genes: scaffold00003_83525_84904, scaffold00015_59669_57522, scaffold00003_97860_99167, scaffold00003_97944_99185